One subsystem of Path2Models BMID000000142724, a genome-scale metabolic model of Riemerella anatipestifer (strain ATCC 11845 / DSM 15868 / JCM 9532 / NCTC 11014): 5 reactions and 6 genes.
The model assigns no subsystems; reactions are grouped by the KEGG pathway of their KEGG reaction, so a group may be only a fragment of its pathway. Arrows are two-way because the pipeline did not curate directions.

1. 5,10-Methylenetetrahydrofolate:glycine hydroxymethyltransferase, EC 2.1.2.1
   (6R)-5,10-methylenetetrahydrofolate + H2O + glycine <-> L-serine + (6S)-5,6,7,8-tetrahydrofolate  (intracellular)
   Genes: RA0C_1000 or RA0C_0369
   KEGG R00945

2. (5-Glutamyl)-peptide:amino-acid 5-glutamyltransferase, EC 2.3.2.2
   H2O + gamma-Glutamyl-beta-cyanoalanine <-> H(+) + 3-cyano-L-alaninate + L-glutamate  (intracellular)
   Genes: RA0C_0436
   KEGG R03970

3. gamma-Glutamyl-beta-aminopropiononitrile amidohydrolase, EC 2.3.2.2
   H2O + gamma-glutamyl-beta-aminopropiononitrile <-> β-aminopropionitrile + L-glutamate  (intracellular)
   Genes: RA0C_0436
   KEGG R03971

4. L-Asparagine amidohydrolase, EC 3.5.1.1, 3.5.1.38, 3.5.5.4
   NH4(+) + L-aspartate(1-) <-> L-asparagine zwitterion + H2O  (intracellular)
   Genes: RA0C_0669 or RA0C_0401 or RA0C_0986
   KEGG R00485

5. L-aspartate:ammonia ligase (AMP-forming), EC 6.3.1.1, 6.3.5.4
   H(+) + diphosphate(3-) + AMP + L-asparagine zwitterion <-> NH4(+) + ATP + L-aspartate(1-)  (intracellular)
   Genes: RA0C_0401 or RA0C_0669 or RA0C_0986
   KEGG R00483

Genes: RA0C_0669, RA0C_0401, RA0C_0986, RA0C_1000, RA0C_0369, RA0C_0436

Subsystem: Cyanoamino acid metabolism